AGORA 1.03 Fusobacterium mortiferum ATCC 9817: Glutamate metabolism
Organism: Fusobacterium mortiferum ATCC 9817
8 reactions and 6 genes.

1. glutamate racemase (GLUR), EC 5.1.1.3
   D-Glutamate <-> L-glutamate(1-)  (cytosol)
   Genes: 469616.3.peg.552

2. Glutamine Synthetase (GLNS), EC 6.3.1.2
   ATP + L-glutamate(1-) + Ammonium -> ADP + L-glutamine + H+ + phosphate  (cytosol)
   Genes: 469616.3.peg.583

3. glutaminase (GLUN), EC 1.4.1.13, 1.4.7.1, 3.5.1.2
   L-glutamine + H2O -> L-glutamate(1-) + Ammonium  (cytosol)
   Genes: 469616.3.peg.607

4. glutamate dehydrogenase (NAD) (GLUDxi), EC 1.4.1.2, 1.4.1.3, 1.4.1.4
   L-glutamate(1-) + H2O + NAD+ -> 2-Oxoglutarate + H+ + NADH + Ammonium  (cytosol)

5. 4-aminobutyrate transaminase (ABTA), EC 2.6.1.19
   4-Aminobutanoate + 2-Oxoglutarate -> L-glutamate(1-) + Succinic semialdehyde  (cytosol)

6. glutamate dehydrogenase (NADP) (GLUDy), EC 1.4.1.13, 1.4.1.3, 1.4.1.4
   L-glutamate(1-) + H2O + NADP+ <-> 2-Oxoglutarate + H+ + NADPH + Ammonium  (cytosol)
   Genes: 469616.3.peg.791

7. L-Glutamate:NADP+ oxidoreductase (transaminating) (GLUOX)
   2 L-glutamate(1-) + NADP+ <-> 2-Oxoglutarate + L-glutamine + H+ + NADPH  (cytosol)
   Genes: 469616.3.peg.1623 and 469616.3.peg.1939

8. glutamate synthase (NADPH) (GLUSy), EC 1.4.1.13
   2-Oxoglutarate + L-glutamine + H+ + NADPH -> 2 L-glutamate(1-) + NADP+  (cytosol)
   Genes: 469616.3.peg.1623 or 469616.3.peg.1939

Genes: 469616.3.peg.583, 469616.3.peg.791, 469616.3.peg.607, 469616.3.peg.1623, 469616.3.peg.1939, 469616.3.peg.552